One subsystem of AGORA2 Parascardovia denticolens IPLA 20019, a genome-scale metabolic model of Parascardovia denticolens IPLA 20019, version 2.01: 5 reactions and 6 genes.
Reactions are grouped by the subsystem they have in other AGORA2 strains.

reaction | equation | compartment | EC | gene rule | PMID
5-deoxyadenosine nuclosidase | 5-Deoxyadenosine + H2O => 5-deoxyribose + Adenine | cytoplasm | - | - | -
Arginine deiminase | L-arginine + H2O => L-citrulline + Ammonium | cytoplasm | 3.5.3.6 | A200_RS00345 | -
L-Erythro-4-Hydroxyglutamate:2-Oxoglutarate Aminotransferase | 2-Oxoglutarate + erythro-4-hydroxy-L-glutamate(1-) => 4-hydroxy-2-oxoglutarate(2-) + L-glutamate | cytoplasm | 2.6.1.1 | A200_RS07135 or A200_RS00720 or A200_RS01840 | -
2-dehydro-3-deoxy-phosphogluconate aldolase | 4-hydroxy-2-oxoglutarate(2-) <=> glyoxylate + Pyruvate | cytoplasm | 4.1.2.14 | A200_RS05645 and A200_RS05645 | -
methylthioadenosine nucleosidase | 5-Methylthioadenosine + H2O => 5-Methylthio-D-ribose + Adenine | cytoplasm | 3.2.2.16 | A200_RS01940 and A200_RS01940 | -

Subsystem: Arginine and proline metabolism